One subsystem of BiGGr 562_51573, a genome-scale metabolic model of Escherichia coli (genome 562.51573): 12 reactions and 14 genes.
The model file names no subsystems; reactions are grouped by the subsystem or pathway that their identifiers have in BiGG, VMH, KEGG or MetaCyc, so a group may be only a fragment of its pathway.

1. glucose 6-phosphate dehydrogenase, EC 1.1.1.363, 1.1.1.49
   D-glucopyranose 6-phosphate(2-) + NADP(3-) <-> 6-O-phosphonato-D-glucono-1,5-lactone(2-) + hydron + NADPH(4-)  (cytosol)
   Genes: JMAGHBGH_02067

2. 6-phosphogluconolactonase, EC 3.1.1.31
   6-O-phosphonato-D-glucono-1,5-lactone(2-) + H2O -> 6-phosphonatooxy-D-gluconate + hydron  (cytosol)
   Genes: JMAGHBGH_02832

3. 6-phosphogluconate dehydratase, EC 4.2.1.12
   6-phosphonatooxy-D-gluconate -> 2-dehydro-3-deoxy-6-phosphonato-D-gluconate(3-) + H2O  (cytosol)
   Genes: JMAGHBGH_02066

4. 2-dehydro-3-deoxy-phosphogluconate aldolase, EC 4.1.2.14, 4.1.2.55
   2-dehydro-3-deoxy-6-phosphonato-D-gluconate(3-) -> glyceraldehyde 3-phosphate(2-) + pyruvate  (cytosol)
   Genes: JMAGHBGH_02065

5. transaldolase, EC 2.2.1.2
   glyceraldehyde 3-phosphate(2-) + sedoheptulose 7-phosphate(2-) <-> D-erythrose 4-phosphate(2-) + beta-D-fructofuranose 6-phosphate(2-)  (cytosol)
   Genes: JMAGHBGH_00822 or JMAGHBGH_03048

6. Sedoheptulose 1,7-bisphosphate D-glyceraldehyde-3-phosphate-lyase, EC 4.1.2, 4.1.2.13
   sedoheptulose 1,7-bisphosphate(4-) <-> glycerone phosphate(2-) + D-erythrose 4-phosphate(2-)  (cytosol)
   Genes: JMAGHBGH_04003

7. transketolase, EC 2.2.1.1
   D-erythrose 4-phosphate(2-) + D-xylulose 5-phosphate(2-) <-> beta-D-fructofuranose 6-phosphate(2-) + glyceraldehyde 3-phosphate(2-)  (cytosol)
   Genes: JMAGHBGH_03988 or JMAGHBGH_03049

8. transketolase, EC 2.2.1.1
   D-ribofuranose 5-phosphate(2-) + D-xylulose 5-phosphate(2-) <-> glyceraldehyde 3-phosphate(2-) + sedoheptulose 7-phosphate(2-)  (cytosol)
   Genes: JMAGHBGH_03988 or JMAGHBGH_03049

9. phosphofructokinase (s7p), EC 2.7.1, 2.7.1.11
   ATP(4-) + sedoheptulose 7-phosphate(2-) -> ADP(3-) + hydron + sedoheptulose 1,7-bisphosphate(4-)  (cytosol)
   Genes: JMAGHBGH_00166

10. phosphogluconate dehydrogenase, EC 1.1.1.351, 1.1.1.44
   6-phosphonatooxy-D-gluconate + NADP(3-) -> CO2 + NADPH(4-) + D-ribulose 5-phosphate(2-)  (cytosol)
   Genes: JMAGHBGH_04924

11. ribulose 5-phosphate 3-epimerase, EC 5.1.3.1
   D-ribulose 5-phosphate(2-) <-> D-xylulose 5-phosphate(2-)  (cytosol)
   Genes: JMAGHBGH_01008

12. ribose-5-phosphate isomerase, EC 5.3.1.6
   D-ribofuranose 5-phosphate(2-) <-> D-ribulose 5-phosphate(2-)  (cytosol)
   Genes: JMAGHBGH_04011 or JMAGHBGH_03593

Subsystem: Pentose phosphate pathway